AGORA2 Pseudomonas putida S16: genome-scale metabolic model of Pseudomonas putida S16 (version 2.01)
AGORA2 reconstructs the metabolism of human-associated microbes: drafts from KBase/ModelSEED refined with the DEMETER pipeline (Heinken et al. 2023, PMID 36658342).

The model has 1723 reactions, 1455 metabolites and 1073 genes. Metabolites by compartment: cytoplasm 1135, extracellular 160, periplasm 160.
Reactions are grouped by the subsystem they have in other AGORA2 strains.

Subsystems (reactions, genes):
- Transport, periplasmatic: 355, 0
- Glycerophospholipid metabolism: 182, 29
- Exchange/demand reaction: 177, 108
- Fatty acid synthesis: 121, 28
- Nucleotide interconversion: 60, 34
- Valine, leucine, and isoleucine metabolism: 47, 43
- Arginine and proline metabolism: 37, 50
- Vitamin B12 metabolism: 33, 31
- Cell wall biosynthesis: 33, 24
- Lipopolysaccharide biosynthesis: 30, 18
- Methionine and cysteine metabolism: 26, 38
- Glycolysis/gluconeogenesis: 26, 52
- Citric acid cycle: 25, 31
- Folate metabolism: 23, 27
- Glycine, serine, alanine, and threonine metabolism: 23, 44
- Ubiquinone and other terpenoid-quinone biosynthesis: 21, 9
- Pentose phosphate pathway: 21, 24
- Respiration: 21, 19
- Lysine metabolism: 19, 18
- Histidine metabolism: 19, 33
- Pyruvate metabolism: 18, 34
- Peptide metabolism: 18, 4
- Phenylalanine metabolism: 18, 37
- NAD metabolism: 17, 18
- Glyoxylate and dicarboxylate metabolism: 17, 42
- Pyrimidine catabolism: 16, 10
- Biotin metabolism: 15, 11
- Vitamin B2 metabolism: 14, 14
- Terpenoid backbone biosynthesis: 14, 8
- Vitamin B6 metabolism: 13, 20
- Thiamine metabolism: 13, 14
- Butanoate metabolism: 12, 16
- Purine catabolism: 12, 12
- CoA synthesis: 12, 11
- Purine synthesis: 12, 11
- Benzoate degradation: 11, 16
- Glutamate metabolism: 11, 20
- Tryptophan metabolism: 11, 19
- Alanine and aspartate metabolism: 10, 32
- Fatty acid oxidation: 9, 11
- Sulfur metabolism: 9, 13
- Pyrimidine synthesis: 9, 18
- Heme synthesis: 9, 9
- Drug metabolism: 8, 3
- Propanoate metabolism: 8, 17
- Aminosugar metabolism: 8, 9
- Starch and sucrose metabolism: 8, 6
- Tyrosine metabolism: 7, 19
- Glutathione metabolism: 7, 9
- Urea cycle: 7, 11
- Fructose and mannose metabolism: 6, 10
- Beta-alanine metabolism: 5, 19
- Ascorbate and aldarate metabolism: 5, 4
- Nitrogen metabolism: 5, 4
- Unassigned: 5, 6
- Pentose and glucuronate interconversions: 4, 8
- Nucleotide salvage pathway: 4, 4
- Tetrahydrobiopterin metabolism: 4, 4
- Others: 4, 9
- Cholesterol metabolism: 3, 2
- Inositol phosphate metabolism: 3, 1
- ROS detoxification: 3, 10
- Transport, extracellular: 2, 1
- Nucleotide sugar metabolism: 2, 2
- Galactose metabolism: 2, 4
- tRNA Charging: 2, 2
- Selenoamino acid metabolism: 2, 2
- Reactions with no subsystem: 2, 1
- Carbon fixation pathways in prokaryotes: 1, 5
- Phosphonate and phosphinate metabolism: 1, 1
- Aminobenzoate degradation: 1, 4
- Miscellaneous: 1, 1
- Biosynthesis of siderophore group nonribosomal peptides: 1, 3
- Aminophosphonate metabolism: 1, 1
- Oxidative phosphorylation: 1, 1
- Lipoate metabolism: 1, 1